Metabolite Repair in an organism or community that the file does not name
Subsystem of SRR9219922.asm1 (Gibbons-Lab/2021_microbiome_course_data), a genome-scale metabolic model of an organism or community that the file does not name. It holds 8 reactions and 2 genes.
The model file names no subsystems; reactions are grouped by the subsystem or pathway that their identifiers have in BiGG, VMH, KEGG or MetaCyc, so a group may be only a fragment of its pathway.

reaction | equation | compartment | EC | gene rule | PMID
NADH hydratase | H2O + NADH → (R)-NADHX | cytosol | - | k141_317_50 (can also be spontaneous) | -
NADHX epimerase | Adenosine 5'-(3-{5-[(2S)-5-carbamoyl-2-hydroxy-3,4-dihydropyridin-1-yl]-5-deoxy-?-D-ribofuranosyl} dihydrogen diphosphate) ⇌ (R)-NADHX | cytosol | - | k141_267_81 | -
NADH hydratase | H2O + NADH → Adenosine 5'-(3-{5-[(2S)-5-carbamoyl-2-hydroxy-3,4-dihydropyridin-1-yl]-5-deoxy-?-D-ribofuranosyl} dihydrogen diphosphate) | cytosol | - | k141_317_50 (can also be spontaneous) | -
NADHX dehydratase | ADP + Adenosine 5'-(3-{5-[(2S)-5-carbamoyl-2-hydroxy-3,4-dihydropyridin-1-yl]-5-deoxy-?-D-ribofuranosyl} dihydrogen diphosphate) → AMP + H+ + NADH + Phosphate | cytosol | - | k141_267_81 | -
NADPH hydratase | H2O + NADPH → (R)-NADPHX | cytosol | - | k141_317_50 (can also be spontaneous) | -
NADPHX epimerase | (R)-NADPHX ⇌ (S)-NADPHX | cytosol | - | k141_267_81 | -
NADPHX dehydratase | ADP + (S)-NADPHX → AMP + H+ + NADPH + Phosphate | cytosol | - | k141_267_81 | -
NADPH hydratase | H2O + NADPH → (S)-NADPHX | cytosol | - | k141_317_50 (can also be spontaneous) | -

Genes: k141_317_50, k141_267_81